A KEGG organism pathway
Organism: Citrobacter sp. Y3 (Prokaryotes > Bacteria > Enterobacteria > Citrobacter)
Derived from the reference map by orthology, which does not show that the pathway is active here.
Only part of this genome's gene assignments is listed here. (part 1 of 2)

[Reaction sequence 1]
1. beta-D-Glucose 6-phosphate <=> D-Glucono-1,5-lactone 6-phosphate. beta-D-Glucose 6-phosphate + NADP+ <=> D-Glucono-1,5-lactone 6-phosphate + NADPH + H+ (R02736, EC 1.1.1.363, 1.1.1.49). Catalysed by glucose-6-phosphate 1-dehydrogenase: zwf (HAP28_15150). Alternatively: beta-D-Glucose 6-phosphate + NAD+ <=> D-Glucono-1,5-lactone 6-phosphate + NADH + H+ (R10907, EC 1.1.1.363). Catalysed by glucose-6-phosphate 1-dehydrogenase: zwf.
2. D-Glucono-1,5-lactone 6-phosphate <=> 6-Phospho-D-gluconate. D-Glucono-1,5-lactone 6-phosphate + H2O <=> 6-Phospho-D-gluconate (R02035, EC 3.1.1.31). Catalysed by 6-phosphogluconolactonase: pgl (HAP28_08465).
3. 6-Phospho-D-gluconate <=> D-Ribulose 5-phosphate. 6-Phospho-D-gluconate + NADP+ <=> D-Ribulose 5-phosphate + CO2 + NADPH + H+ (R01528, EC 1.1.1.44). Catalysed by 6-phosphogluconate dehydrogenase: gndA (HAP28_16140). Alternatively: 6-Phospho-D-gluconate + NAD+ <=> D-Ribulose 5-phosphate + CO2 + NADH + H+ (R10221, EC 1.1.1.343). Catalysed by 6-phosphogluconate dehydrogenase: gndA.
4. D-Ribulose 5-phosphate <=> D-Xylulose 5-phosphate (R01529, EC 5.1.3.1). Catalysed by ribulose-phosphate 3-epimerase: rpe (HAP28_02010).
5. From the product of step 3: D-Ribulose 5-phosphate <=> D-Ribose 5-phosphate. D-Ribose 5-phosphate <=> D-Ribulose 5-phosphate (R01056, EC 5.3.1.6). Catalysed by ribose 5-phosphate isomerase A: rpiA (HAP28_21260).
6. D-Ribose 5-phosphate + D-Xylulose 5-phosphate <=> Sedoheptulose 7-phosphate + D-Glyceraldehyde 3-phosphate. Sedoheptulose 7-phosphate + D-Glyceraldehyde 3-phosphate <=> D-Ribose 5-phosphate + D-Xylulose 5-phosphate (R01641, EC 2.2.1.1). Catalysed by transketolase: tkt (HAP28_04805).
7. Sedoheptulose 7-phosphate + D-Glyceraldehyde 3-phosphate <=> D-Erythrose 4-phosphate + D-Fructose 6-phosphate (R08575, EC 2.2.1.2). Catalysed by transaldolase: tal (HAP28_04995), tal (HAP28_18475).
8. D-Erythrose 4-phosphate + D-Xylulose 5-phosphate <=> D-Fructose 6-phosphate + D-Glyceraldehyde 3-phosphate. D-Fructose 6-phosphate + D-Glyceraldehyde 3-phosphate <=> D-Erythrose 4-phosphate + D-Xylulose 5-phosphate (R01067, EC 2.2.1.1). Catalysed by transketolase: tkt.
9. D-Fructose 6-phosphate <=> alpha-D-Glucose 6-phosphate. alpha-D-Glucose 6-phosphate <=> D-Fructose 6-phosphate (R13199, EC 5.3.1.9). Catalysed by glucose-6-phosphate isomerase: pgi (HAP28_23265).
10. alpha-D-Glucose 6-phosphate <=> beta-D-Glucose 6-phosphate (R02739, EC 5.3.1.9). Catalysed by glucose-6-phosphate isomerase: pgi.

[Reaction sequence 2 (genes listed for only part of it)]
1. L-Lysine <=> Cadaverine. L-Lysine <=> Cadaverine + CO2 (R00462, EC 4.1.1.18). Catalysed by lysine decarboxylase: ldcC (HAP28_05895).
2. Cadaverine <=> 5-Aminopentanal. Cadaverine + 2-Oxoglutarate <=> 5-Aminopentanal + L-Glutamate (R12214, EC 2.6.1.82). Catalysed by putrescine aminotransferase: ygjG (HAP28_03390).
3. 5-Aminopentanal <=> 5-Aminopentanoate. 5-Aminopentanal + NAD+ + H2O <=> 5-Aminopentanoate + NADH + H+ (R12215, EC 1.2.1.19). Catalysed by aminobutyraldehyde dehydrogenase: patD (HAP28_12270).
4. 5-Aminopentanoate <=> 5-Oxopentanoate. 5-Aminopentanoate + 2-Oxoglutarate <=> 5-Oxopentanoate + L-Glutamate (R02274, EC 2.6.1.48). Catalysed by 4-aminobutyrate aminotransferase / (S)-3-amino-2-methylpropionate transaminase / 5-aminovalerate transaminase: gabT (HAP28_19705).
5. 5-Oxopentanoate <=> Glutarate. Reaction R02401.
6. Glutarate + 2-Oxoglutarate <=> (S)-2-Hydroxyglutarate + Succinate. Glutarate + 2-Oxoglutarate + Oxygen <=> (S)-2-Hydroxyglutarate + Succinate + CO2 (R12216, EC 1.14.11.64). Catalysed by glutarate dioxygenase: csiD (HAP28_19690).
7. (S)-2-Hydroxyglutarate <=> 2-Oxoglutarate. (S)-2-Hydroxyglutarate + Quinone <=> 2-Oxoglutarate + Hydroquinone (R12217, EC 1.1.5.13). Catalysed by (S)-2-hydroxyglutarate dehydrogenase: lhgO (HAP28_19695).

[Reaction sequence 3 (genes listed for only part of it)]
1. Oxaloacetate + Propanoyl-CoA <=> 2-Methylcitrate. 2-Methylcitrate + CoA <=> Propanoyl-CoA + Oxaloacetate + H2O (R00931, EC 2.3.3.5). Catalysed by 2-methylcitrate synthase: prpC (HAP28_06320).
2. 2-Methylcitrate <=> 2-Methyl-trans-aconitate. Reaction R11263.
3. 2-Methyl-trans-aconitate <=> (Z)-But-2-ene-1,2,3-tricarboxylate. Reaction R11264.
4. (Z)-But-2-ene-1,2,3-tricarboxylate <=> (2S,3R)-3-Hydroxybutane-1,2,3-tricarboxylate. (2S,3R)-3-Hydroxybutane-1,2,3-tricarboxylate <=> (Z)-But-2-ene-1,2,3-tricarboxylate + H2O (R04425, EC 4.2.1.99). Catalysed by aconitate hydratase 2 / 2-methylisocitrate dehydratase: acnB (HAP28_05575); aconitate hydratase A / 2-methylisocitrate dehydratase: acnA (HAP28_12945).
5. (2S,3R)-3-Hydroxybutane-1,2,3-tricarboxylate <=> Succinate. (2S,3R)-3-Hydroxybutane-1,2,3-tricarboxylate <=> Pyruvate + Succinate (R00409, EC 4.1.3.30). Catalysed by isocitrate/methylisocitrate lyase: aceA (HAP28_23415); methylisocitrate lyase: prpB (HAP28_06315).
6. Succinate <=> Fumarate. Quinone + Succinate <=> Hydroquinone + Fumarate (R02164, EC 1.3.5.1). Catalysed by succinate dehydrogenase flavoprotein subunit: sdhA (HAP28_08125); succinate dehydrogenase iron-sulfur subunit: sdhB (HAP28_08130); succinate dehydrogenase cytochrome b subunit: sdhC (HAP28_08115); succinate dehydrogenase membrane anchor subunit: sdhD (HAP28_08120); succinate dehydrogenase flavoprotein subunit: frdA (HAP28_22470); succinate dehydrogenase iron-sulfur subunit: frdB (HAP28_22475); succinate dehydrogenase subunit C: frdC (HAP28_22480); succinate dehydrogenase subunit D: frdD (HAP28_22485).
7. Fumarate <=> (S)-Malate. (S)-Malate <=> Fumarate + H2O (R01082, EC 4.2.1.2). Catalysed by fumarate hydratase D: fumD (HAP28_11235); fumarate hydratase, class I: fumB (HAP28_11565); fumarate hydratase, class II: fumC (HAP28_11570); fumarate hydratase E: HAP28_04830.
8. (S)-Malate <=> Oxaloacetate. (S)-Malate + NAD+ <=> Oxaloacetate + NADH + H+ (R00342, EC 1.1.1.37). Catalysed by malate dehydrogenase: mdh (HAP28_02645). Alternatively: (S)-Malate + Quinone <=> Oxaloacetate + Hydroquinone (R00361, EC 1.1.5.4). Catalysed by malate dehydrogenase (quinone): mqo (HAP28_16910).

[Reaction sequence 4]
1. beta-D-Glucose 6-phosphate <=> D-Glucono-1,5-lactone 6-phosphate. Reaction R02736 (zwf), as in step 1 of reaction sequence 1.
2. D-Glucono-1,5-lactone 6-phosphate <=> 6-Phospho-D-gluconate. Reaction R02035 (pgl), as in step 2 of reaction sequence 1.
3. 6-Phospho-D-gluconate <=> 2-Dehydro-3-deoxy-6-phospho-D-gluconate. 6-Phospho-D-gluconate <=> 2-Dehydro-3-deoxy-6-phospho-D-gluconate + H2O (R02036, EC 4.2.1.12). Catalysed by phosphogluconate dehydratase: edd (HAP28_15145).
4. 2-Dehydro-3-deoxy-6-phospho-D-gluconate <=> D-Glyceraldehyde 3-phosphate + Pyruvate (R05605, EC 4.1.2.14). Catalysed by 2-dehydro-3-deoxyphosphogluconate aldolase / (4S)-4-hydroxy-2-oxoglutarate aldolase: kdgA (HAP28_15140).

[Reaction sequence 5]
1. Sulfate <=> Adenylyl sulfate. ATP + Sulfate <=> Diphosphate + Adenylyl sulfate (R00529, EC 2.7.7.4). Catalysed by sulfate adenylyltransferase subunit 1: cysN (HAP28_20190); sulfate adenylyltransferase subunit 2: cysD (HAP28_20195).
2. Adenylyl sulfate <=> 3'-Phosphoadenylyl sulfate. ATP + Adenylyl sulfate <=> ADP + 3'-Phosphoadenylyl sulfate (R00509, EC 2.7.1.25). Catalysed by adenylylsulfate kinase: cysC (HAP28_20185).
3. 3'-Phosphoadenylyl sulfate <=> Sulfite. Thioredoxin + 3'-Phosphoadenylyl sulfate <=> Thioredoxin disulfide + Sulfite + Adenosine 3',5'-bisphosphate (R02021, EC 1.8.4.8). Catalysed by phosphoadenosine phosphosulfate reductase: cysH (HAP28_20205).
4. Sulfite <=> Hydrogen sulfide. Hydrogen sulfide + 3 NADP+ + 3 H2O <=> Sulfite + 3 NADPH + 3 H+ (R00858, EC 1.8.1.2). Catalysed by sulfite reductase (NADPH) flavoprotein alpha-component: cysJ (HAP28_20215); sulfite reductase (NADPH) hemoprotein beta-component: cysI (HAP28_20210).

[Reaction sequence 6]
1. Nitrate => Nitrite. Nitrite + Acceptor + H2O <=> Nitrate + Reduced acceptor (R00798, EC 1.7.99.-). Catalysed by nitrate reductase / nitrite oxidoreductase, beta subunit: narH (HAP28_12130), narH (HAP28_13225); nitrate reductase gamma subunit: narI (HAP28_12140), narI (HAP28_13215); nitrate reductase (cytochrome): napA (HAP28_16890); nitrate reductase (cytochrome), electron transfer subunit: napB (HAP28_16875). Alternatively: Nitrate + Hydroquinone <=> Nitrite + Quinone + H2O (R09497, EC 1.7.5.1). Catalysed by nitrate reductase / nitrite oxidoreductase, beta subunit: narH; nitrate reductase gamma subunit: narI. Alternatively: 2 Ferrocytochrome + Nitrate <=> 2 Ferricytochrome + Nitrite + H2O (R03071, EC 1.9.6.1). Catalysed by nitrate reductase (cytochrome): napA.
2. Nitrite <=> Ammonia. Ammonia + 3 NAD+ + 2 H2O <=> Nitrite + 3 NADH + 3 H+ (R00787, EC 1.7.1.15). Catalysed by nitrite reductase (NADH) large subunit: nirB (HAP28_02045); nitrite reductase (NADH) small subunit: nirD (HAP28_02040). Alternatively: Ammonia + 2 H2O + 6 Ferricytochrome c <=> Nitrite + 6 Ferrocytochrome c + 6 H+ (R05712, EC 1.7.2.2). Catalysed by nitrite reductase (cytochrome c-552): nrfA (HAP28_23005).

[Reaction sequence 7 (genes listed for only part of it)]
1. Benzoate <=> (1R,6S)-1,6-Dihydroxycyclohexa-2,4-diene-1-carboxylate. Benzoate + NADH + H+ + Oxygen <=> (1R,6S)-1,6-Dihydroxycyclohexa-2,4-diene-1-carboxylate + NAD+ (R05621, EC 1.14.12.10). Catalysed by benzoate/toluate 1,2-dioxygenase subunit beta: benB (HAP28_12085).
2. (1R,6S)-1,6-Dihydroxycyclohexa-2,4-diene-1-carboxylate <=> Catechol. Reaction R00813.
3. New starting compound: Toluate <=> cis-1,2-Dihydroxy-4-methylcyclohexa-3,5-diene-1-carboxylate. Toluate + Oxygen + NADH + H+ <=> cis-1,2-Dihydroxy-4-methylcyclohexa-3,5-diene-1-carboxylate + NAD+ (R05290, EC 1.14.12.-). Catalysed by benzoate/toluate 1,2-dioxygenase subunit beta: benB.
4. cis-1,2-Dihydroxy-4-methylcyclohexa-3,5-diene-1-carboxylate <=> 4-Methylcatechol. Reaction R05292.
5. New starting compound: o-Toluate <=> 1,2-Dihydroxy-6-methylcyclohexa-3,5-dienecarboxylate. o-Toluate + Oxygen + NADH + H+ <=> 1,2-Dihydroxy-6-methylcyclohexa-3,5-dienecarboxylate + NAD+ (R05428, EC 1.14.12.-). Catalysed by benzoate/toluate 1,2-dioxygenase subunit beta: benB.
6. 1,2-Dihydroxy-6-methylcyclohexa-3,5-dienecarboxylate <=> 2,3-Dihydroxytoluene. Reaction R05314.
7. New starting compound: m-Methylbenzoate <=> 1,6-Dihydroxy-5-methylcyclohexa-2,4-dienecarboxylate. m-Methylbenzoate + NADH + Oxygen + H+ <=> 1,6-Dihydroxy-5-methylcyclohexa-2,4-dienecarboxylate + NAD+ (R05665, EC 1.14.12.-). Catalysed by benzoate/toluate 1,2-dioxygenase subunit beta: benB.
8. 1,6-Dihydroxy-5-methylcyclohexa-2,4-dienecarboxylate <=> 2,3-Dihydroxytoluene. Reaction R05309.

[Reaction sequence 8 (genes listed for only part of it)]
1. Catechol <=> cis,cis-Muconate. Catechol + Oxygen <=> cis,cis-Muconate (R00817, EC 1.13.11.1). Catalysed by catechol 1,2-dioxygenase: catA (HAP28_12095).
2. cis,cis-Muconate <=> (S)-5-Oxo-2,5-dihydrofuran-2-acetate. Reaction R06989.
3. (S)-5-Oxo-2,5-dihydrofuran-2-acetate <=> 2-Oxo-2,3-dihydrofuran-5-acetate (R06990, EC 5.3.3.4). Catalysed by muconolactone D-isomerase: catC (HAP28_12100).
4. 2-Oxo-2,3-dihydrofuran-5-acetate <=> 3-Oxoadipate. 2-Oxo-2,3-dihydrofuran-5-acetate + H2O <=> 3-Oxoadipate (R02991, EC 3.1.1.24). Catalysed by 3-oxoadipate enol-lactonase: pcaD (HAP28_12660).

[Reaction sequence 9]
1. Acetyl-CoA <=> Acetyl phosphate. Acetyl-CoA + Orthophosphate <=> CoA + Acetyl phosphate (R00230, EC 2.3.1.8). Catalysed by phosphate acetyltransferase: pta (HAP28_17315).
2. Acetyl phosphate <=> Acetate. ATP + Acetate <=> ADP + Acetyl phosphate (R00315, EC 2.7.2.1). Catalysed by acetate kinase: ackA (HAP28_17310).

[Reaction sequence 10 (genes listed for only part of it)]
1. Acetyl-CoA <=> Pyruvate. 2 Reduced ferredoxin + Acetyl-CoA + CO2 + 2 H+ <=> 2 Oxidized ferredoxin + Pyruvate + CoA (R01196, EC 1.2.7.1). Catalysed by pyruvate-ferredoxin/flavodoxin oxidoreductase: nifJ (HAP28_12570). Alternatively: Pyruvate + CoA + Oxidized flavodoxin <=> Acetyl-CoA + CO2 + Reduced flavodoxin (R10866, EC 1.2.8.1). Catalysed by pyruvate-ferredoxin/flavodoxin oxidoreductase: nifJ.
2. Pyruvate <=> Phosphoenolpyruvate. ATP + Pyruvate + H2O <=> AMP + Phosphoenolpyruvate + Orthophosphate (R00199, EC 2.7.9.2). Catalysed by pyruvate, water dikinase: ppsA (HAP28_11045).
3. Phosphoenolpyruvate <=> Oxaloacetate. Orthophosphate + Oxaloacetate <=> H2O + Phosphoenolpyruvate + CO2 (R00345, EC 4.1.1.31). Catalysed by phosphoenolpyruvate carboxylase: ppc (HAP28_23765).
4. Oxaloacetate <=> (S)-Malate. Reaction R00342 (mdh), as in step 8 of reaction sequence 3.
5. (S)-Malate <=> Fumarate. Reaction R01082 (fumD, fumB, fumC, HAP28_04830), as in step 7 of reaction sequence 3.
6. Fumarate <=> Succinate. Reaction R02164 (sdhA, sdhB, sdhC, sdhD, frdA, frdB, frdC, frdD), as in step 6 of reaction sequence 3.
7. Succinate <=> Succinyl-CoA. ATP + Succinate + CoA <=> ADP + Orthophosphate + Succinyl-CoA (R00405, EC 6.2.1.5). Catalysed by succinyl-CoA synthetase alpha subunit: sucD (HAP28_08150); succinyl-CoA synthetase beta subunit: sucC (HAP28_08145).
8. Succinyl-CoA <=> 2-Oxoglutarate. Reaction R01197.
9. 2-Oxoglutarate <=> Isocitrate. Isocitrate + NADP+ <=> 2-Oxoglutarate + CO2 + NADPH + H+ (R00267, EC 1.1.1.42). Catalysed by isocitrate dehydrogenase: icd (HAP28_10565).
10. Isocitrate <=> cis-Aconitate. Isocitrate <=> cis-Aconitate + H2O (R01900, EC 4.2.1.3). Catalysed by aconitate hydratase 2 / 2-methylisocitrate dehydratase: acnB; aconitate hydratase A / 2-methylisocitrate dehydratase: acnA.
11. cis-Aconitate <=> Citrate. Citrate <=> cis-Aconitate + H2O (R01325, EC 4.2.1.3). Catalysed by aconitate hydratase 2 / 2-methylisocitrate dehydratase: acnB; aconitate hydratase A / 2-methylisocitrate dehydratase: acnA.
12. Citrate <=> (3S)-Citryl-CoA. Reaction R01322.
13. (3S)-Citryl-CoA <=> Oxaloacetate + Acetyl-CoA. Reaction R00354.

[Reaction sequence 11 (genes listed for only part of it)]
1. CO2 + D-Ribulose 1,5-bisphosphate <=> 3-Phospho-D-glycerate. Reaction R00024.
2. 3-Phospho-D-glycerate <=> 3-Phospho-D-glyceroyl phosphate. ATP + 3-Phospho-D-glycerate <=> ADP + 3-Phospho-D-glyceroyl phosphate (R01512, EC 2.7.2.3). Catalysed by phosphoglycerate kinase: pgk (HAP28_04845).
3. 3-Phospho-D-glyceroyl phosphate <=> D-Glyceraldehyde 3-phosphate. D-Glyceraldehyde 3-phosphate + Orthophosphate + NAD+ <=> 3-Phospho-D-glyceroyl phosphate + NADH + H+ (R01061, EC 1.2.1.12). Catalysed by glyceraldehyde 3-phosphate dehydrogenase (phosphorylating): gapA (HAP28_10710), gap (HAP28_12495), gap (HAP28_13415).
4. D-Glyceraldehyde 3-phosphate <=> Glycerone phosphate (R01015, EC 5.3.1.1). Catalysed by triosephosphate isomerase (TIM): tpiA (HAP28_23945).
5. D-Glyceraldehyde 3-phosphate + Glycerone phosphate <=> D-Fructose 1,6-bisphosphate. D-Fructose 1,6-bisphosphate <=> Glycerone phosphate + D-Glyceraldehyde 3-phosphate (R01068, EC 4.1.2.13). Catalysed by fructose-bisphosphate aldolase, class II: fba (HAP28_06610), HAP28_24340; fructose-bisphosphate aldolase, class I: fbaB (HAP28_16400).
6. D-Fructose 1,6-bisphosphate <=> D-Fructose 6-phosphate. D-Fructose 1,6-bisphosphate + H2O <=> D-Fructose 6-phosphate + Orthophosphate (R00762, EC 3.1.3.11). Catalysed by fructose-1,6-bisphosphatase II: yggF (HAP28_04825), glpX (HAP28_23925); fructose-1,6-bisphosphatase I: fbp (HAP28_22150).
7. D-Fructose 6-phosphate + D-Glyceraldehyde 3-phosphate <=> D-Erythrose 4-phosphate + D-Xylulose 5-phosphate. Reaction R01067 (tkt), as in step 8 of reaction sequence 1.
8. D-Erythrose 4-phosphate + Glycerone phosphate <=> Sedoheptulose 1,7-bisphosphate. Sedoheptulose 1,7-bisphosphate <=> Glycerone phosphate + D-Erythrose 4-phosphate (R01829, EC 4.1.2.13). Catalysed by fructose-bisphosphate aldolase, class II: fba, HAP28_24340; fructose-bisphosphate aldolase, class I: fbaB.
9. From the product of step 7: D-Erythrose 4-phosphate + D-Fructose 6-phosphate <=> Sedoheptulose 7-phosphate + D-Glyceraldehyde 3-phosphate. Reaction R08575 (tal), as in step 7 of reaction sequence 1.
10. From the product of step 8: Sedoheptulose 1,7-bisphosphate <=> Sedoheptulose 7-phosphate. Reaction R01845.
11. Sedoheptulose 7-phosphate + D-Glyceraldehyde 3-phosphate <=> D-Ribose 5-phosphate + D-Xylulose 5-phosphate. Reaction R01641 (tkt), as in step 6 of reaction sequence 1.
12. D-Ribose 5-phosphate <=> D-Ribulose 5-phosphate. Reaction R01056 (rpiA), as in step 5 of reaction sequence 1.
13. From the product of step 11: D-Xylulose 5-phosphate <=> D-Ribulose 5-phosphate. Reaction R01529 (rpe), as in step 4 of reaction sequence 1.
14. D-Ribulose 5-phosphate <=> D-Ribulose 1,5-bisphosphate. Reaction R01523.

[Further reactions]
Acetyl-CoA <=> Malonyl-CoA. ATP + Acetyl-CoA + HCO3- <=> ADP + Orthophosphate + Malonyl-CoA (R00742, EC 6.4.1.2). Catalysed by acetyl-CoA carboxylase, biotin carboxylase subunit: accC (HAP28_02540); acetyl-CoA carboxylase carboxyl transferase subunit beta: accD (HAP28_17415); acetyl-CoA carboxylase biotin carboxyl carrier protein: accB (HAP28_02545).
3-Hydroxypropionyl-CoA <=> Propenoyl-CoA. 3-Hydroxypropionyl-CoA <=> Propenoyl-CoA + H2O (R03045, EC 4.2.1.17). Catalysed by 3-hydroxyacyl-CoA dehydrogenase / enoyl-CoA hydratase / 3-hydroxybutyryl-CoA epimerase: fadJ (HAP28_17610); 3-hydroxyacyl-CoA dehydrogenase / enoyl-CoA hydratase / 3-hydroxybutyryl-CoA epimerase / enoyl-CoA isomerase: fadB (HAP28_24640).
(R)-Methylmalonyl-CoA <=> Succinyl-CoA (R00833, EC 5.4.99.2). Catalysed by methylmalonyl-CoA mutase: scpA (HAP28_08430).
Crotonoyl-CoA <=> (S)-3-Hydroxybutanoyl-CoA. (S)-3-Hydroxybutanoyl-CoA <=> Crotonoyl-CoA + H2O (R03026, EC 4.2.1.17). Catalysed by 3-hydroxyacyl-CoA dehydrogenase / enoyl-CoA hydratase / 3-hydroxybutyryl-CoA epimerase: fadJ; 3-hydroxyacyl-CoA dehydrogenase / enoyl-CoA hydratase / 3-hydroxybutyryl-CoA epimerase / enoyl-CoA isomerase: fadB.
(S)-3-Hydroxybutanoyl-CoA <=> Acetoacetyl-CoA. (S)-3-Hydroxybutanoyl-CoA + NAD+ <=> Acetoacetyl-CoA + NADH + H+ (R01975, EC 1.1.1.35). Catalysed by 3-hydroxyacyl-CoA dehydrogenase / enoyl-CoA hydratase / 3-hydroxybutyryl-CoA epimerase: fadJ; 3-hydroxyacyl-CoA dehydrogenase / enoyl-CoA hydratase / 3-hydroxybutyryl-CoA epimerase / enoyl-CoA isomerase: fadB.
Acetoacetyl-CoA <=> Acetyl-CoA. 2 Acetyl-CoA <=> CoA + Acetoacetyl-CoA (R00238, EC 2.3.1.16). Catalysed by acetyl-CoA acyltransferase: fadI (HAP28_17615), fadA (HAP28_24645).
2-Hydroxymuconate <=> gamma-Oxalocrotonate (R03966, EC 5.3.2.6). Catalysed by 4-oxalocrotonate tautomerase: pptA (HAP28_12175).
Acetaldehyde <=> Acetyl-CoA. Acetaldehyde + CoA + NAD+ <=> Acetyl-CoA + NADH + H+ (R00228, EC 1.2.1.10). Catalysed by acetaldehyde dehydrogenase / alcohol dehydrogenase: adhE (HAP28_13150).
2-Hydroxy-5-methyl-cis,cis-muconate <=> 2-Oxo-5-methyl-cis-muconate (R05389, EC 5.3.2.6). Catalysed by 4-oxalocrotonate tautomerase: pptA.
Oxaloacetate + Acetyl-CoA <=> Citrate. Citrate + CoA <=> Acetyl-CoA + H2O + Oxaloacetate (R00351, EC 2.3.3.5). Catalysed by 2-methylcitrate synthase: prpC.
Isocitrate <=> Oxalosuccinate. Isocitrate + NADP+ <=> Oxalosuccinate + NADPH + H+ (R01899, EC 1.1.1.42). Catalysed by isocitrate dehydrogenase: icd.
Oxalosuccinate <=> 2-Oxoglutarate. Oxalosuccinate <=> 2-Oxoglutarate + CO2 (R00268, EC 1.1.1.42). Catalysed by isocitrate dehydrogenase: icd.
2-Oxoglutarate <=> L-Glutamate. L-Glutamate + NADP+ + H2O <=> 2-Oxoglutarate + Ammonia + NADPH + H+ (R00248, EC 1.4.1.13, 1.4.1.4). Catalysed by glutamate dehydrogenase (NADP+): gdhA (HAP28_10765); glutamate synthase (NADPH) large chain: gltB (HAP28_02740); glutamate synthase (NADPH) small chain: gltD (HAP28_02735).
L-Glutamate <=> L-threo-3-Methylaspartate. L-threo-3-Methylaspartate <=> L-Glutamate (R00262, EC 5.4.99.1). Catalysed by methylaspartate mutase sigma subunit: HAP28_08255.
Delta1-Piperideine-2-carboxylate <=> L-Pipecolate. L-Pipecolate + NADP+ <=> Delta1-Piperideine-2-carboxylate + NADPH + H+ (R02203, EC 1.5.1.21). Catalysed by delta1-piperideine-2-carboxylate reductase: HAP28_21500.
Glycine <=> L-Serine. 5,10-Methylenetetrahydrofolate + Glycine + H2O <=> Tetrahydrofolate + L-Serine (R00945, EC 2.1.2.1). Catalysed by glycine hydroxymethyltransferase: glyA (HAP28_18885).
Hydroxypyruvate <=> D-Glycerate. D-Glycerate + NAD+ <=> Hydroxypyruvate + NADH + H+ (R01388, EC 1.1.1.81). Catalysed by glyoxylate/hydroxypyruvate/2-ketogluconate reductase: ghrB (HAP28_01025); glyoxylate/hydroxypyruvate reductase: ghrA (HAP28_10030).
2-Phospho-D-glycerate <=> Phosphoenolpyruvate. 2-Phospho-D-glycerate <=> Phosphoenolpyruvate + H2O (R00658, EC 4.2.1.11). Catalysed by enolase 1/2/3: eno (HAP28_20260).
5-Carboxy-2-pentenoyl-CoA <=> (3S)-3-Hydroxyadipyl-CoA. 5-Carboxy-2-pentenoyl-CoA + H2O <=> (3S)-3-Hydroxyadipyl-CoA (R06942, EC 4.2.1.17). Catalysed by 3-hydroxyacyl-CoA dehydrogenase / enoyl-CoA hydratase / 3-hydroxybutyryl-CoA epimerase: fadJ; 3-hydroxyacyl-CoA dehydrogenase / enoyl-CoA hydratase / 3-hydroxybutyryl-CoA epimerase / enoyl-CoA isomerase: fadB.
(3S)-3-Hydroxyadipyl-CoA <=> 3-Oxoadipyl-CoA. (3S)-3-Hydroxyadipyl-CoA + NAD+ <=> 3-Oxoadipyl-CoA + NADH + H+ (R06941, EC 1.1.1.35). Catalysed by 3-hydroxyacyl-CoA dehydrogenase / enoyl-CoA hydratase / 3-hydroxybutyryl-CoA epimerase: fadJ; 3-hydroxyacyl-CoA dehydrogenase / enoyl-CoA hydratase / 3-hydroxybutyryl-CoA epimerase / enoyl-CoA isomerase: fadB.
3-Oxoadipyl-CoA <=> Succinyl-CoA. Succinyl-CoA + Acetyl-CoA <=> CoA + 3-Oxoadipyl-CoA (R00829, EC 2.3.1.16, 2.3.1.174). Catalysed by acetyl-CoA acyltransferase: fadI, fadA; 3-oxoadipyl-CoA thiolase: pcaF (HAP28_12670).
Acetate <=> Acetyl-CoA. ATP + Acetate + CoA <=> AMP + Diphosphate + Acetyl-CoA (R00235, EC 6.2.1.1). Catalysed by acetyl-CoA synthetase: acs (HAP28_23010).
CO2 <=> Formate. CO2 + Hydrogen <=> Formate (R12754, EC 1.17.98.5). Catalysed by formate dehydrogenase (hydrogenase) / hydrogen-dependent carbon dioxide reductase: fdhF (HAP28_10605), fdhF (HAP28_22960).
10-Formyltetrahydrofolate <=> 5,10-Methenyltetrahydrofolate. 5,10-Methenyltetrahydrofolate + H2O <=> 10-Formyltetrahydrofolate + H+ (R01655, EC 3.5.4.9). Catalysed by methylenetetrahydrofolate dehydrogenase (NADP+) / methenyltetrahydrofolate cyclohydrolase: folD (HAP28_07245).
5,10-Methenyltetrahydrofolate <=> 5,10-Methylenetetrahydrofolate. 5,10-Methylenetetrahydrofolate + NADP+ <=> 5,10-Methenyltetrahydrofolate + NADPH (R01220, EC 1.5.1.5). Catalysed by methylenetetrahydrofolate dehydrogenase (NADP+) / methenyltetrahydrofolate cyclohydrolase: folD.
5,10-Methylenetetrahydrofolate <=> 5-Methyltetrahydrofolate. 5-Methyltetrahydrofolate + NAD+ <=> 5,10-Methylenetetrahydrofolate + NADH + H+ (R07168, EC 1.5.1.54). Catalysed by methylenetetrahydrofolate reductase (NADH): metF (HAP28_23830).
(2R)-3-Sulfolactate <=> 3-Sulfopyruvate. (2R)-3-Sulfolactate + NAD+ <=> 3-Sulfopyruvate + NADH + H+ (R07136, EC 1.1.1.37). Catalysed by malate dehydrogenase: mdh.
D-Galactonate <=> 2-Dehydro-3-deoxy-D-galactonate. D-Galactonate <=> 2-Dehydro-3-deoxy-D-galactonate + H2O (R03033, EC 4.2.1.6). Catalysed by galactonate dehydratase: dgoD (HAP28_00045).
L-Aspartate <=> 4-Phospho-L-aspartate. ATP + L-Aspartate <=> ADP + 4-Phospho-L-aspartate (R00480, EC 2.7.2.4). Catalysed by aspartate kinase: lysC (HAP28_23270); bifunctional aspartokinase / homoserine dehydrogenase 1: thrA (HAP28_04970).
4-Phospho-L-aspartate <=> L-Aspartate 4-semialdehyde. L-Aspartate 4-semialdehyde + Orthophosphate + NADP+ <=> 4-Phospho-L-aspartate + NADPH + H+ (R02291, EC 1.2.1.11). Catalysed by aspartate-semialdehyde dehydrogenase: asd (HAP28_01765).
L-Ribulose 5-phosphate <=> D-Xylulose 5-phosphate (R05850, EC 5.1.3.4). Catalysed by L-ribulose-5-phosphate 4-epimerase: araD (HAP28_05280), araD (HAP28_23740).
D-Galacturonate <=> D-Tagaturonate (R01983, EC 5.3.1.12). Catalysed by glucuronate isomerase: uxaC (HAP28_03345).
D-Fructose 6-phosphate <=> D-Fructose 1,6-bisphosphate. ATP + D-Fructose 6-phosphate <=> ADP + D-Fructose 1,6-bisphosphate (R00756, EC 2.7.1.11). Catalysed by 6-phosphofructokinase 1: HAP28_24355; 6-phosphofructokinase 2: pfkB (HAP28_10945).
Oxaloacetate <=> Phosphoenolpyruvate. ATP + Oxaloacetate <=> ADP + Phosphoenolpyruvate + CO2 (R00341, EC 4.1.1.49). Catalysed by phosphoenolpyruvate carboxykinase (ATP): pckA (HAP28_01930).
(S)-Malate <=> Pyruvate + CO2. (S)-Malate + NADP+ <=> Pyruvate + CO2 + NADPH + H+ (R00216, EC 1.1.1.40). Catalysed by malate dehydrogenase (oxaloacetate-decarboxylating)(NADP+): maeB (HAP28_18470).
Acetaldehyde <=> Acetate. Acetaldehyde + NADP+ + H2O <=> Acetate + NADPH + H+ (R00711, EC 1.2.1.-). Catalysed by aldehyde dehydrogenase: aldB (HAP28_00890).
Glycolaldehyde <=> Glycolate. Glycolaldehyde + NAD+ + H2O <=> Glycolate + NADH + H+ (R01333, EC 1.2.1.21). Catalysed by lactaldehyde dehydrogenase / glycolaldehyde dehydrogenase: aldA (HAP28_12500).
Glycolate <=> Glyoxylate. Glycolate + NADP+ <=> Glyoxylate + NADPH + H+ (R00465, EC 1.1.1.79). Catalysed by glyoxylate/hydroxypyruvate/2-ketogluconate reductase: ghrB; glyoxylate/hydroxypyruvate reductase: ghrA.
(S)-Malate <=> Glyoxylate. (S)-Malate + CoA <=> Acetyl-CoA + H2O + Glyoxylate (R00472, EC 2.3.3.9). Catalysed by malate synthase: aceB (HAP28_23420).
Pyruvate <=> Phosphoenolpyruvate. ATP + Pyruvate <=> ADP + Phosphoenolpyruvate (R00200, EC 2.7.1.40). Catalysed by pyruvate kinase: pykF (HAP28_11190), pyk (HAP28_15160).
Pyruvate <=> Acetyl-CoA. Pyruvate + CoA + NAD+ <=> Acetyl-CoA + CO2 + NADH + H+ (R00209, EC 1.2.1.104). Catalysed by pyruvate dehydrogenase E1 component: aceE (HAP28_05550); dihydrolipoyl dehydrogenase: lpdA (HAP28_05560); pyruvate dehydrogenase E2 component (dihydrolipoyllysine-residue acetyltransferase): aceF (HAP28_05555).
Pyruvate <=> Acetyl-CoA. Acetyl-CoA + Formate <=> CoA + Pyruvate (R00212, EC 2.3.1.54). Catalysed by formate C-acetyltransferase: tdcE (HAP28_03240), pflB (HAP28_09180).
Succinate semialdehyde <=> Succinate. Succinate semialdehyde + NAD+ + H2O <=> Succinate + NADH + H+ (R00713, EC 1.2.1.16, 1.2.1.24). Catalysed by succinate-semialdehyde dehydrogenase: sad (HAP28_11875).
Succinate semialdehyde <=> Succinate. Succinate semialdehyde + NADP+ + H2O <=> Succinate + NADPH + H+ (R00714, EC 1.2.1.16). Catalysed by succinate-semialdehyde dehydrogenase: sad.
4-Methylcatechol <=> 3-Methyl-cis,cis-hexadienedioate. 4-Methylcatechol + Oxygen <=> 3-Methyl-cis,cis-hexadienedioate (R05299, EC 1.13.11.1). Catalysed by catechol 1,2-dioxygenase: catA.
L-Glutamate <=> L-Glutamine. 2 L-Glutamate + NADP+ <=> L-Glutamine + 2-Oxoglutarate + NADPH + H+ (R00114, EC 1.4.1.13). Catalysed by glutamate synthase (NADPH) large chain: gltB; glutamate synthase (NADPH) small chain: gltD.
2-Oxoglutarate <=> Succinyl-CoA. 2-Oxoglutarate + CoA + NAD+ <=> Succinyl-CoA + CO2 + NADH + H+ (R08549, EC 1.2.1.105). Catalysed by 2-oxoglutarate dehydrogenase E1 component: sucA (HAP28_08135); dihydrolipoyl dehydrogenase: lpdA; 2-oxoglutarate dehydrogenase E2 component (dihydrolipoamide succinyltransferase): odhB (HAP28_08140).
4-Aminobutanoate <=> Succinate semialdehyde. 4-Aminobutanoate + 2-Oxoglutarate <=> Succinate semialdehyde + L-Glutamate (R01648, EC 2.6.1.19). Catalysed by 4-aminobutyrate aminotransferase / (S)-3-amino-2-methylpropionate transaminase / 5-aminovalerate transaminase: gabT.
L-Glutamate <=> L-Glutamyl-tRNA(Glu). tRNA(Glu) + L-Glutamate + ATP <=> L-Glutamyl-tRNA(Glu) + Diphosphate + AMP (R05578, EC 6.1.1.17). Catalysed by glutamyl-tRNA synthetase: gltX (HAP28_18180).

This pathway is Microbial metabolism in diverse environments - Citrobacter sp. Y3.
KEGG pathway ciy01120
Class: Pathway map
